One subsystem of AGORA2 Campylobacter jejuni subsp jejuni 60004, a genome-scale metabolic model of Campylobacter jejuni subsp jejuni 60004, version 2.01: 25 reactions and 18 genes.

1. alcophosphamide:NAD+ oxidoreductase
   Aldophosphamide + proton + Nicotinamide adenine dinucleotide - reduced ⇌ Alcophosphamide + Nicotinamide adenine dinucleotide  (cytosol)
   Genes: CJE11_RS07250 or WP_002864264.1

2. 2-carboxybenzaldehyde dehydrogenase
   Water + Nicotinamide adenine dinucleotide + o-Formylbenzoic acid ⇌ 2 proton + Nicotinamide adenine dinucleotide - reduced + Phthalate  (cytosol)
   Genes: WP_002868665.1 or CJE11_RS08615

3. cyclohexane-1,2-dione acylhydrolase (decyclizing)
   6-Oxohexanoate + proton ⇌ Cyclohexan-1,2-dione + Water  (cytosol)
   Genes: WP_002874644.1

4. cis-3-Chloro-2-propene-1-ol:NAD+ oxidoreductase
   cis-3-Chloro-2-propene-1-ol + Nicotinamide adenine dinucleotide ⇌ cis-3-Chloroallyl aldehyde + proton + Nicotinamide adenine dinucleotide - reduced  (cytosol)
   Genes: WP_002864264.1 or CJE11_RS07250

5. 5,6-dihydro-5-fluorouracil amidohydrolase
   5,6-Dihydro-5-fluorouracil + Water ⇌ alpha-Fluoro-beta-ureidopropionic acid + proton  (cytosol)
   Genes: CJE11_RS05905

6. 5-deoxy-5-fluorocytidine aminohydrolase
   5-Deoxy-5-fluorocytidine + Water + proton ⇌ 5-Deoxy-5-fluorouridine + Ammonium  (cytosol)
   Genes: CJE11_RS06625

7. formaldehyde:NAD+ oxidoreductase (mycothiol-formylating)
   formaldehyde + Mycothiol + Nicotinamide adenine dinucleotide ⇌ proton + Nicotinamide adenine dinucleotide - reduced + S-Formylmycothiol  (cytosol)
   Genes: CJE11_RS08615 or WP_002868665.1

8. ATP:5-fluorodeoxyuridine 5-phosphotransferase
   5-Fluorodeoxyuridine + ATP ⇌ 5-Fluorodeoxyuridine monophosphate + ADP  (cytosol)
   Genes: WP_002868493.1

9. 5-fluorouridine monophosphate:diphosphate phospho-alpha-D-ribosyl-transferase
   5-Fluorouracil + proton + 5-Phospho-alpha-D-ribose 1-diphosphate ⇌ 5-Fluorouridine monophosphate + Diphosphate  (cytosol)
   Genes: WP_002851896.1 or CJE11_RS03260

10. ATP:guanidinoethyyl-methyl-phosphate phosphotransferase
   ATP + Guanidinoethyl methyl phosphate ⇌ ADP + proton + N-Phosphoguanidinoethyl methyl phosphate  (cytosol)
   Genes: CJE11_RS03925 or WP_002859644.1

11. Trichloroethanol:NAD+ Oxidoreductase, EC 1.1.1.1
   Chloral Hydrate + proton + Nicotinamide adenine dinucleotide - reduced → Trichloroethanol + Water + Nicotinamide adenine dinucleotide  (cytosol)
   Genes: CJE11_RS07250 or WP_002864264.1

12. 4-Hydroxymethylsalicylaldehyde: NAD+ Oxidoreductase
   2-Hydroxy-4-hydroxymethyl-benzaldehyde + Water + Nicotinamide adenine dinucleotide ⇌ 4-Hydroxymethylsalicylate + 2 proton + Nicotinamide adenine dinucleotide - reduced  (cytosol)
   Genes: WP_002868665.1 or CJE11_RS08615

13. 1-Hydroxy-2-naphthaldehyde: NAD+ Oxidoreductase
   1-Hydroxy-2-naphthaldehyde + Water + Nicotinamide adenine dinucleotide ⇌ 1-Hydroxy-2-naphthoate + 2 proton + Nicotinamide adenine dinucleotide - reduced  (cytosol)
   Genes: WP_002868665.1 or CJE11_RS08615

14. 4-hydroxy-5-phenyltetrahydro-1,3-oxazin-2-one:NAD+ oxidoreductase
   4-Hydroxy-5-phenyltetrahydro-1,3-oxazin-2-one + Nicotinamide adenine dinucleotide ⇌ 5-Phenyl-1,3-oxazinane-2,4-dione + proton + Nicotinamide adenine dinucleotide - reduced  (cytosol)
   Genes: WP_002864264.1 or CJE11_RS07250

15. ATP:5-methyldeoxycytidine-5-phosphate phosphotransferase
   ATP + Deoxy-5-methylcytidylate ⇌ 5-Methyldeoxycytidine diphosphate + ADP  (cytosol)
   Genes: WP_002858454.1

16. 3-Methylsalicylaldehyde: NAD+ Oxidoreductase
   Water + 2-Hydroxy-3-methylbenzaldehyde + Nicotinamide adenine dinucleotide ⇌ 3-Methylsalicylate + 2 proton + Nicotinamide adenine dinucleotide - reduced  (cytosol)
   Genes: WP_002868665.1 or CJE11_RS08615

17. 1-Naphthaldehyde: NAD+ Oxidoreductase
   1-Naphthaldehyde + Water + Nicotinamide adenine dinucleotide ⇌ alpha-Naphthoic acid + 2 proton + Nicotinamide adenine dinucleotide - reduced  (cytosol)
   Genes: WP_002868665.1 or CJE11_RS08615

18. 2-Naphthaldehyde: NAD+ Oxidoreductase
   2-Naphthaldehyde + Water + Nicotinamide adenine dinucleotide ⇌ beta-Naphthoic acid + 2 proton + Nicotinamide adenine dinucleotide - reduced  (cytosol)
   Genes: CJE11_RS08615 or WP_002868665.1

19. Penicillin hydrolase
   Water + Penicillin ⇌ proton + Penicilloic acid  (cytosol)
   Genes: CJE11_RS05905

20. Pentanamide amidohydrolase
   Water + Pentanamide ⇌ Valeric Acid + Ammonium  (cytosol)
   Genes: WP_002867874.1 or WP_002874116.1

21. Penicillin G Hydrolase
   Water + Penicillin G → Benzylpenicilloic acid + proton  (cytosol)
   Genes: CJE11_RS05905

22. 2-phenyl-1,3-propanediol monocarbamate:NAD+ oxidoreductase
   2-Phenyl-1,3-propanediol monocarbamate + Nicotinamide adenine dinucleotide ⇌ 3-Carbamoyl-2-phenylpropionaldehyde + proton + Nicotinamide adenine dinucleotide - reduced  (cytosol)
   Genes: CJE11_RS07250 or WP_002864264.1

23. trans-3-Chloro-2-propene-1-ol:NAD+ oxidoreductase
   Nicotinamide adenine dinucleotide + trans-3-Chloro-2-propene-1-ol ⇌ proton + Nicotinamide adenine dinucleotide - reduced + trans-3-Chloroallyl aldehyde  (cytosol)
   Genes: WP_002864264.1 or CJE11_RS07250

24. 6-thioinosine 5-monophosphate:NAD+ oxidoreductase
   6-Thioinosine 5-monophosphate + Water + Nicotinamide adenine dinucleotide ⇌ 6-Thioxanthine 5-monophosphate + proton + Nicotinamide adenine dinucleotide - reduced  (cytosol)
   Genes: WP_002874055.1

25. ATP:viomycin O-phosphotransferase
   ATP + Viomycin ⇌ ADP + proton + O-Phosphoviomycin  (cytosol)
   Genes: CJE11_RS08170 or WP_002859416.1

Subsystem: Xenobiotics metabolism